Ether lipid metabolism in Homo sapiens
Subsystem of Generic genome-scale metabolic model of Homo sapiens (QuantitativeBiology/ai-hackathon-humangem), a genome-scale metabolic model of Homo sapiens. It holds 16 reactions and 42 genes.

- 2 H+ + 2 NADPH + palmitoyl-CoA → CoA + hexadecanol + 2 NADP+ in the peroxisome. formate dehydrogenase (palmitoyl-CoA) (EC 1.17.1.9), encoded by FAR2 or FAR1. PMID 15220348.
- 1-palmitoyl-dihydroxyacetone-phosphate + hexadecanol → GO3P + H+ + palmitate in the peroxisome. glyceronephosphate O-acyltransferase (1-palmitoyl-dihydroxyacetone-phosphate) (EC 2.3.1.42), encoded by GNPAT. PMID 10215861, 10692424, 10415121.
- DHAP + palmitoyl-CoA → 1-palmitoyl-dihydroxyacetone-phosphate + CoA in the peroxisome. glyceronephosphate O-acyltransferase (DHAP) (EC 2.3.1.42), encoded by GNPAT. PMID 10215861, 9536089, 11237722, 8186247.
- GO3P + H+ + NADPH → 1-hexadecylglycerol-3-phosphate + NADP+ in the cytosol. glyceronephosphate O-acyltransferase (GO3P) (EC 2.3.1.42), encoded by GNPAT. PMID 2335525.
- 2-acyl-1-alkyl-sn-glycero-3-phosphate + H2O → 1-alkyl-2-acylglycerol + Pi in the cytosol. 1-Alkyl-2-acyl-sn-glycero-3-phosphate phosphohydrolase (EC 3.1.3.4), encoded by PLPP1 or LPIN2 or PLPPR2 or PLPPR4 or PLPPR3 or LPIN3 or LPIN1 or PLPP2 or PLPP5 or PLPP3 or PLPP4.
- 1-alkyl-2-acylglycerol + CDP-choline → 1-radyl-2-acyl-sn-glycero-3-phosphocholine + CMP + H+ in the cytosol. diacylglycerol cholinephosphotransferase (1-alkyl-2-acylglycerol) (EC 2.7.8.2), encoded by CHPT1 or CEPT1.
- 1-radyl-2-acyl-sn-glycero-3-phosphocholine + H2O → 1-organyl-2-lyso-sn-glycero-3-phosphocholine + H+ + fatty acid pool in the cytosol. plasmanylcholine 2-acylhydrolase (EC 3.1.1.4), encoded by PLA2G10 or PLA2G3 or PLA2G4C or PLA2G4A or PLA2G2D or PLA2G12A or PLA2G5 or PLA2G2F or PLA2G4D or PLB1 or PLA2G4F or PLA2G1B or PLAAT3 or PLA2G6 or PLA2G4E or PLA2G2A or PLA2G2E or PLA2G4B.
- 1-organyl-2-lyso-sn-glycero-3-phosphocholine + acyl-CoA pool → 1-radyl-2-acyl-sn-glycero-3-phosphocholine + CoA in the cytosol. Acyl-CoA:1-alkyl-sn-glycero-3-phosphocholine O-acyltransferase (EC 2.3.1.23), encoded by LPCAT2 or LPCAT3 or LPCAT1 or LPCAT4.
- 1-alkenyl-2-acylglycerol + CDP-ethanolamine ⇌ CMP + H+ + O-1-alk-1-enyl-2-acyl-sn-glycero-3-phosphoethanolamine in the cytosol. ethanolaminephosphotransferase (1-alkenyl-2-acylglycerol) (EC 2.7.8.1), encoded by CEPT1 or SELENOI.
- H2O + O-1-alk-1-enyl-2-acyl-sn-glycero-3-phosphoethanolamine → 1-(1-alkenyl)-sn-glycero-3-phosphoethanolamine + H+ + fatty acid pool in the cytosol. plasmenylethanolamine 2-acylhydrolase (EC 3.1.1.4), encoded by PLA2G10 or PLA2G3 or PLA2G4C or PLA2G4A or PLA2G2D or PLA2G12A or PLA2G5 or PLA2G2F or PLA2G4D or PLB1 or PLA2G4F or PLA2G1B or PLAAT3 or PLA2G6 or PLA2G4E or PLA2G2A or PLA2G2E or PLA2G4B.
- 1-(1-alkenyl)-sn-glycero-3-phosphoethanolamine + acyl-CoA pool → CoA + O-1-alk-1-enyl-2-acyl-sn-glycero-3-phosphoethanolamine in the cytosol. Acyl-CoA:1-alkenylglycerophosphoethanolamine O-acyltransferase (EC 2.3.1.23), encoded by LPCAT2 or LPCAT3 or LPCAT1 or LPCAT4.
- H2O + O-1-alk-1-enyl-2-acyl-sn-glycero-3-phosphoethanolamine → 2-acyl-1-(1-alkenyl)-sn-glycero-3-phosphate + ethanolamine + H+ in the cytosol. phospholipase D (O-1-alk-1-enyl-2-acyl-sn-glycero-3-phosphoethanolamine) (EC 3.1.4.4), encoded by PLD1 or PLD2.
- 1-(1-alkenyl)-sn-glycero-3-phosphoethanolamine + H2O → 1-(1-alkenyl)-sn-glycerol + ethanolamine-phosphate + H+ in the cytosol. Lysoplasmalogen ethanolamine phosphohydrolase (EC 3.1.4.38), no gene assigned.
- 1-(1-alkenyl)-sn-glycero-3-phosphoethanolamine + H+ + H2O → 1-(1-alkenyl)-sn-glycero-3-phosphate + ethanolamine in the cytosol. 1-(1-Alkenyl)-sn-glycero-3-phosphoethanolamine ethanolaminehydrolase (EC 3.1.4.39), encoded by ENPP2.
- 1-alkyl-2-acetyl-sn-glycerol + CDP-choline ⇌ 2-acetyl-1-alkyl-sn-glycero-3-phosphocholine + CMP + H+ in the cytosol. CDP-choline:1-alkyl-2-acetylglycerol cholinephosphotransferase (EC 2.7.8.2), encoded by CHPT1 or CEPT1.
- 2 H+ + 2 NADPH + acyl-CoA pool → CoA + 2 NADP+ + Hydroxy Alkyl Chain in the peroxisome. fatty acyl-CoA reduction (EC 1.2.1.84), encoded by FAR2 or FAR1.